Pathway: Glutathione metabolism - Mesomycoplasma hyopneumoniae 7422
KEGG pathway mhyo00480
Organism: Mesomycoplasma hyopneumoniae 7422 (Prokaryotes > Bacteria > Mycoplasmatota > Mesomycoplasma)
Projected from a reference pathway through KEGG orthologs, so not all of it need apply to this organism.
Class: Metabolism > Metabolism of other amino acids

Reactions:
Cys-Gly => Glycine + L-Cysteine. Cys-Gly + H2O <=> L-Cysteine + Glycine (R00899, EC 3.4.11.1). Catalysed by leucyl aminopeptidase: pepA (MHL_3251).
R-S-Cysteinylglycine => S-Substituted L-cysteine + Glycine. R-S-Cysteinylglycine + H2O <=> S-Substituted L-cysteine + Glycine (R04951, EC 3.4.11.1). Catalysed by leucyl aminopeptidase: pepA.
